A KEGG organism pathway
Organism: Methylomonas montana (Prokaryotes > Bacteria > other Gammaproteobacteria > Methylomonas) (part 2 of 2)
Derived from the reference map by orthology, which does not show that the pathway is active here.

Further reactions
  L-Glutamyl-tRNA(Glu) <=> (S)-4-Amino-5-oxopentanoate. L-Glutamyl-tRNA(Glu) + NADPH + H+ <=> (S)-4-Amino-5-oxopentanoate + tRNA(Glu) + NADP+ (R04109, EC 1.2.1.70). Catalysed by glutamyl-tRNA reductase: hemA (QZJ86_17200).
  (S)-4-Amino-5-oxopentanoate <=> 5-Aminolevulinate. 5-Aminolevulinate <=> (S)-4-Amino-5-oxopentanoate (R02272, EC 5.4.3.8). Catalysed by glutamate-1-semialdehyde 2,1-aminomutase: hemL (QZJ86_21470).
  5-Aminolevulinate <=> Porphobilinogen. 2 5-Aminolevulinate <=> Porphobilinogen + 2 H2O (R00036, EC 4.2.1.24). Catalysed by porphobilinogen synthase: hemB (QZJ86_02655).
  Porphobilinogen <=> Hydroxymethylbilane. 4 Porphobilinogen + H2O <=> Hydroxymethylbilane + 4 Ammonia (R00084, EC 2.5.1.61). Catalysed by hydroxymethylbilane synthase: hemC (QZJ86_18700).
  Hydroxymethylbilane <=> Uroporphyrinogen III. Hydroxymethylbilane <=> Uroporphyrinogen III + H2O (R03165, EC 4.2.1.75). Catalysed by uroporphyrinogen-III synthase: QZJ86_18695; uroporphyrinogen III methyltransferase / synthase: QZJ86_18690.
  Uroporphyrinogen III <=> Precorrin 2. 2 S-Adenosyl-L-methionine + Uroporphyrinogen III <=> 2 S-Adenosyl-L-homocysteine + Precorrin 2 (R03194, EC 2.1.1.107). Catalysed by uroporphyrin-III C-methyltransferase / precorrin-2 dehydrogenase / sirohydrochlorin ferrochelatase: cysG (QZJ86_06855); uroporphyrinogen III methyltransferase / synthase: QZJ86_18690.
  Precorrin 2 <=> Sirohydrochlorin. Precorrin 2 + NAD+ <=> Sirohydrochlorin + NADH + H+ (R03947, EC 1.3.1.76). Catalysed by uroporphyrin-III C-methyltransferase / precorrin-2 dehydrogenase / sirohydrochlorin ferrochelatase: cysG.
  Isocitrate <=> 2-Oxoglutarate. Isocitrate + NAD+ <=> 2-Oxoglutarate + CO2 + NADH + H+ (R00709, EC 1.1.1.41). Catalysed by isocitrate dehydrogenase (NAD+): QZJ86_13020.
  3-Phospho-D-glycerate <=> 3-Phosphonooxypyruvate. 3-Phospho-D-glycerate + NAD+ <=> 3-Phosphonooxypyruvate + NADH + H+ (R01513, EC 1.1.1.95). Catalysed by D-3-phosphoglycerate dehydrogenase / 2-oxoglutarate reductase: serA (QZJ86_03870).
  D-Fructose 6-phosphate <=> D-Erythrose 4-phosphate. D-Fructose 6-phosphate + Orthophosphate <=> Acetyl phosphate + D-Erythrose 4-phosphate + H2O (R00761, EC 4.1.2.22). Catalysed by xylulose-5-phosphate/fructose-6-phosphate phosphoketolase: QZJ86_18270.
  D-Fructose 6-phosphate <=> D-Fructose 1,6-bisphosphate. Diphosphate + D-Fructose 6-phosphate <=> Orthophosphate + D-Fructose 1,6-bisphosphate (R00764, EC 2.7.1.90). Catalysed by diphosphate-dependent phosphofructokinase: QZJ86_17860.
  D-Ribose 5-phosphate <=> 5-Phospho-alpha-D-ribose 1-diphosphate. ATP + D-Ribose 5-phosphate <=> AMP + 5-Phospho-alpha-D-ribose 1-diphosphate (R01049, EC 2.7.6.1). Catalysed by ribose-phosphate pyrophosphokinase: QZJ86_17175.
  Glutaconyl-1-CoA <=> Crotonoyl-CoA. Glutaconyl-1-CoA <=> Crotonoyl-CoA + CO2 (R03028, EC 1.3.8.6, 7.2.4.5). Catalysed by carboxybiotin decarboxylase: QZJ86_11445.
  D-Lysine <=> 6-Amino-2-oxohexanoate. D-Lysine + 2-Oxo acid <=> 6-Amino-2-oxohexanoate + D-Amino acid (R02851, EC 2.6.1.21). Catalysed by D-alanine transaminase: QZJ86_04945.
  L-Serine <=> O-Acetyl-L-serine. L-Serine + Acetyl-CoA <=> O-Acetyl-L-serine + CoA (R00586, EC 2.3.1.30). Catalysed by serine O-acetyltransferase: cysE (QZJ86_03655), epsC (QZJ86_04750), cysE (QZJ86_15805).
  Hydrogen sulfide + O-Acetyl-L-serine <=> Acetate + L-Cysteine. O-Acetyl-L-serine + Hydrogen sulfide <=> L-Cysteine + Acetate (R00897, EC 2.5.1.47). Catalysed by cysteine synthase: cysK (QZJ86_04660), cysK (QZJ86_04745), cysK (QZJ86_11570).
  L-Serine <=> 5,10-Methylenetetrahydromethanopterin. L-Serine + 5,6,7,8-Tetrahydromethanopterin <=> 5,10-Methylenetetrahydromethanopterin + Glycine + H2O (R09099, EC 2.1.2.1). Catalysed by glycine hydroxymethyltransferase: glyA.
  5,10-Methylenetetrahydromethanopterin <=> 5,10-Methenyltetrahydromethanopterin. 5,10-Methylenetetrahydromethanopterin + NADP+ <=> 5,10-Methenyltetrahydromethanopterin + NADPH (R08059, EC 1.5.1.-). Catalysed by methylenetetrahydrofolate/methylenetetrahydromethanopterin dehydrogenase (NADP+): QZJ86_11930; methylene-tetrahydromethanopterin dehydrogenase: QZJ86_15820, QZJ86_15825.
  2-Phospho-D-glycerate <=> 3-Phospho-D-glycerate (R01518, EC 5.4.2.12). Catalysed by 2,3-bisphosphoglycerate-independent phosphoglycerate mutase: gpmI (QZJ86_18425).
  alpha-D-Glucose 6-phosphate <=> beta-D-Fructose 6-phosphate (R02740, EC 5.3.1.9). Catalysed by glucose-6-phosphate isomerase: pgi.
  4-Hydroxybenzoate <=> Phenol. 4-Hydroxybenzoate <=> Phenol + CO2 (R01238, EC 4.1.1.61). Catalysed by flavin prenyltransferase: QZJ86_02955.
  Formate <=> CO2. Formate + NAD+ <=> H+ + CO2 + NADH (R00519, EC 1.17.1.9). Catalysed by formate dehydrogenase major subunit: fdhF (QZJ86_16030); formate dehydrogenase iron-sulfur subunit: QZJ86_16025; formate dehydrogenase subunit delta: QZJ86_16040; formate dehydrogenase subunit gamma: QZJ86_16020.
  Formylmethanofuran <=> Formate. Formylmethanofuran + H2O <=> Formate + Methanofuran (R08060, EC 1.2.7.12). Catalysed by formylmethanofuran dehydrogenase subunit A: QZJ86_03535; formylmethanofuran dehydrogenase subunit B: QZJ86_03540; formylmethanofuran dehydrogenase subunit C: QZJ86_03525.
  Formaldehyde <=> 5,10-Methylenetetrahydromethanopterin. 5,6,7,8-Tetrahydromethanopterin + Formaldehyde <=> 5,10-Methylenetetrahydromethanopterin + H2O (R08058, EC 4.2.1.147). Catalysed by 5,6,7,8-tetrahydromethanopterin hydro-lyase: fae (QZJ86_03175), fae (QZJ86_13640).
  4-Cresol <=> 4-Hydroxybenzaldehyde. 4-Cresol + 4 Oxidized azurin + H2O <=> 4-Hydroxybenzaldehyde + 4 Reduced azurin + 4 H+ (R02675, EC 1.17.9.1). Catalysed by 4-cresol dehydrogenase (hydroxylating) cytochrome subunit: QZJ86_06850.
  L-Aspartate 4-semialdehyde <=> (2S,4S)-4-Hydroxy-2,3,4,5-tetrahydrodipicolinate. L-Aspartate 4-semialdehyde + Pyruvate <=> (2S,4S)-4-Hydroxy-2,3,4,5-tetrahydrodipicolinate + H2O (R10147, EC 4.3.3.7). Catalysed by 4-hydroxy-tetrahydrodipicolinate synthase: dapA (QZJ86_12305).
  Urea <=> HCO3- + Ammonia. Urea + 2 H2O <=> HCO3- + 2 Ammonia (R13420, EC 3.5.1.5). Catalysed by urease subunit alpha: ureC (QZJ86_14330); urease subunit beta: QZJ86_14325; urease subunit gamma: ureA (QZJ86_14315).
  Ammonia <=> L-Glutamine. ATP + L-Glutamate + Ammonia <=> ADP + Orthophosphate + L-Glutamine (R00253, EC 6.3.1.2). Catalysed by glutamine synthetase: glnA (QZJ86_05770).
  O-Succinyl-L-homoserine + Hydrogen sulfide <=> L-Homocysteine + Succinate (R01288, EC 2.5.1.-). Catalysed by O-succinylhomoserine sulfhydrylase: QZJ86_09735.
  Hydrogen sulfide <=> Polysulfide. n Hydrogen sulfide + n Quinone <=> Polysulfide + n Hydroquinone (R10152, EC 1.8.5.4). Catalysed by sulfide:quinone oxidoreductase: QZJ86_16750.
  Methanethiol <=> Hydrogen sulfide. Methanethiol + Oxygen + H2O <=> Hydrogen sulfide + Formaldehyde + Hydrogen peroxide (R01851, EC 1.8.3.4). Catalysed by methanethiol oxidase: QZJ86_03265.
  Nitrogen <=> Ammonia. 16 ATP + Nitrogen + 8 Reduced ferredoxin + 8 H+ + 16 H2O <=> 16 Orthophosphate + 16 ADP + 8 Oxidized ferredoxin + 2 Ammonia + Hydrogen (R05185, EC 1.18.6.1). Catalysed by nitrogenase molybdenum-iron protein alpha chain: nifD; nitrogenase iron protein NifH: nifH; nitrogenase molybdenum-iron protein beta chain: nifK.
  Thiosulfate <=> Sulfite. Thiosulfate + Cyanide ion <=> Sulfite + Thiocyanate (R01931, EC 2.8.1.1). Catalysed by thiosulfate/3-mercaptopyruvate sulfurtransferase: QZJ86_06725; thiosulfate sulfurtransferase: QZJ86_15535.
  D-Glucose 1-phosphate <=> UDP-glucose. UTP + D-Glucose 1-phosphate <=> Diphosphate + UDP-glucose (R00289, EC 2.7.7.9). Catalysed by UTP--glucose-1-phosphate uridylyltransferase: galU (QZJ86_13820).
  UDP-glucose <=> UDP-glucuronate. UDP-glucose + H2O + 2 NAD+ <=> UDP-glucuronate + 2 NADH + 2 H+ (R00286, EC 1.1.1.22). Catalysed by UDPglucose 6-dehydrogenase: QZJ86_01395.
  O-Phospho-L-serine <=> L-Serine. O-Phospho-L-serine + H2O <=> L-Serine + Orthophosphate (R00582, EC 3.1.3.3). Catalysed by phosphoserine phosphatase: QZJ86_03875.
  Ethanol <=> Acetaldehyde. Ethanol + NADP+ <=> Acetaldehyde + NADPH + H+ (R00746, EC 1.1.1.2). Catalysed by alcohol dehydrogenase (NADP+): QZJ86_20030.
  Ethanol <=> Acetaldehyde. Ethanol + NAD+ <=> Acetaldehyde + NADH + H+ (R00754, EC 1.1.1.1). Catalysed by alcohol dehydrogenase, propanol-preferring: QZJ86_19135.
  D-Fructose 1-phosphate <=> Glycerone phosphate. D-Fructose 1-phosphate <=> Glycerone phosphate + D-Glyceraldehyde (R02568, EC 4.1.2.13). Catalysed by fructose-bisphosphate aldolase, class II: fbaA, fba.
  D-Glucose 1-phosphate <=> alpha-D-Glucose. D-Glucose 1-phosphate + H2O <=> alpha-D-Glucose + Orthophosphate (R00947, EC 3.1.3.10). Catalysed by glucose-1-phosphatase: QZJ86_17375.
  D-Glucono-1,5-lactone <=> D-Gluconic acid. D-Glucono-1,5-lactone + H2O <=> D-Gluconic acid (R01519, EC 3.1.1.17). Catalysed by gluconolactonase: QZJ86_07240.
  beta-D-Glucose <=> beta-D-Glucose 6-phosphate. ATP + beta-D-Glucose <=> ADP + beta-D-Glucose 6-phosphate (R01600, EC 2.7.1.2). Catalysed by glucokinase: glk (QZJ86_03220).
  beta-D-Glucose <=> beta-D-Glucose 6-phosphate. Polyphosphate + beta-D-Glucose <=> Polyphosphate + beta-D-Glucose 6-phosphate (R02187, EC 2.7.1.63). Catalysed by polyphosphate glucokinase: QZJ86_14705.
  alpha-D-Glucose <=> alpha-D-Glucose 6-phosphate. ATP + alpha-D-Glucose <=> ADP + alpha-D-Glucose 6-phosphate (R01786, EC 2.7.1.2). Catalysed by glucokinase: glk.
  alpha-D-Glucose <=> alpha-D-Glucose 6-phosphate. Polyphosphate + alpha-D-Glucose <=> Polyphosphate + alpha-D-Glucose 6-phosphate (R02189, EC 2.7.1.63). Catalysed by polyphosphate glucokinase: QZJ86_14705.
  D-Glucose 1-phosphate <=> alpha-D-Glucose 6-phosphate (R00959, EC 5.4.2.2). Catalysed by phosphoglucomutase: QZJ86_20315; phosphomannomutase / phosphoglucomutase: QZJ86_03450.
  Butanoyl-CoA <=> Crotonoyl-CoA. Butanoyl-CoA + NAD+ <=> Crotonoyl-CoA + NADH + H+ (R01171, EC 1.3.1.44). Catalysed by enoyl-[acyl-carrier protein] reductase / trans-2-enoyl-CoA reductase (NAD+): QZJ86_15160.
  Benzoyl phosphate <=> Benzoate. Benzoyl phosphate + H2O <=> Benzoate + Orthophosphate (R01421, EC 3.6.1.7). Catalysed by acylphosphatase: yccX (QZJ86_18715).
  Cholesterol <=> Cholest-4-en-3-one. Cholesterol + Oxygen <=> Cholest-4-en-3-one + Hydrogen peroxide (R01459, EC 1.1.3.6). Catalysed by cholesterol oxidase: QZJ86_20535, QZJ86_20540.
  O-Phospho-L-homoserine <=> L-Threonine. O-Phospho-L-homoserine + H2O <=> L-Threonine + Orthophosphate (R01466, EC 4.2.3.1). Catalysed by threonine synthase: thrC (QZJ86_12340).
  L-Threonine <=> Glycine. L-Threonine <=> Glycine + Acetaldehyde (R00751, EC 4.1.2.48). Catalysed by threonine aldolase: QZJ86_01970.
  L-Homoserine <=> L-Aspartate 4-semialdehyde. L-Homoserine + NAD+ <=> L-Aspartate 4-semialdehyde + NADH + H+ (R01773, EC 1.1.1.3). Catalysed by homoserine dehydrogenase: QZJ86_12345.
  L-Homoserine <=> L-Aspartate 4-semialdehyde. L-Homoserine + NADP+ <=> L-Aspartate 4-semialdehyde + NADPH + H+ (R01775, EC 1.1.1.3). Catalysed by homoserine dehydrogenase: QZJ86_12345.
  L-Homoserine <=> O-Succinyl-L-homoserine. Succinyl-CoA + L-Homoserine <=> CoA + O-Succinyl-L-homoserine (R01777, EC 2.3.1.46). Catalysed by homoserine O-succinyltransferase/O-acetyltransferase: QZJ86_17405.
  epsilon-Caprolactone <=> 6-Hydroxyhexanoic acid. epsilon-Caprolactone + H2O <=> 6-Hydroxyhexanoic acid (R03751, EC 3.1.1.17). Catalysed by gluconolactonase: QZJ86_07240.
  N-Succinyl-LL-2,6-diaminoheptanedioate <=> LL-2,6-Diaminoheptanedioate. N-Succinyl-LL-2,6-diaminoheptanedioate + H2O <=> Succinate + LL-2,6-Diaminoheptanedioate (R02734, EC 3.5.1.18). Catalysed by succinyl-diaminopimelate desuccinylase: dapE (QZJ86_03420).
  LL-2,6-Diaminoheptanedioate <=> meso-2,6-Diaminoheptanedioate (R02735, EC 5.1.1.7). Catalysed by diaminopimelate epimerase: dapF (QZJ86_01610).
  meso-2,6-Diaminoheptanedioate <=> L-Lysine. meso-2,6-Diaminoheptanedioate <=> L-Lysine + CO2 (R00451, EC 4.1.1.20). Catalysed by diaminopimelate decarboxylase: lysA (QZJ86_01605).
  O-Phospho-L-serine <=> 3-Phosphonooxypyruvate. O-Phospho-L-serine + 2-Oxoglutarate <=> 3-Phosphonooxypyruvate + L-Glutamate (R04173, EC 2.6.1.52). Catalysed by phosphoserine aminotransferase: serC (QZJ86_12000).
  2,3,4,5-Tetrahydrodipicolinate <=> (2S,4S)-4-Hydroxy-2,3,4,5-tetrahydrodipicolinate. 2,3,4,5-Tetrahydrodipicolinate + NAD+ + H2O <=> (2S,4S)-4-Hydroxy-2,3,4,5-tetrahydrodipicolinate + NADH + H+ (R04198, EC 1.17.1.8). Catalysed by 4-hydroxy-tetrahydrodipicolinate reductase: dapB (QZJ86_15470).
  2,3,4,5-Tetrahydrodipicolinate <=> (2S,4S)-4-Hydroxy-2,3,4,5-tetrahydrodipicolinate. 2,3,4,5-Tetrahydrodipicolinate + NADP+ + H2O <=> (2S,4S)-4-Hydroxy-2,3,4,5-tetrahydrodipicolinate + NADPH + H+ (R04199, EC 1.17.1.8). Catalysed by 4-hydroxy-tetrahydrodipicolinate reductase: dapB.
  Protoanemonin <=> cis-Acetylacrylate. Protoanemonin + H2O <=> cis-Acetylacrylate (R05510, EC 3.1.1.45). Catalysed by carboxymethylenebutenolidase: QZJ86_13450.
  2,3,4,5-Tetrahydrodipicolinate <=> N-Succinyl-2-L-amino-6-oxoheptanedioate. Succinyl-CoA + 2,3,4,5-Tetrahydrodipicolinate + H2O <=> CoA + N-Succinyl-2-L-amino-6-oxoheptanedioate (R04365, EC 2.3.1.117). Catalysed by 2,3,4,5-tetrahydropyridine-2,6-dicarboxylate N-succinyltransferase: dapD (QZJ86_03340).
  N-Succinyl-LL-2,6-diaminoheptanedioate <=> N-Succinyl-2-L-amino-6-oxoheptanedioate. N-Succinyl-LL-2,6-diaminoheptanedioate + 2-Oxoglutarate <=> N-Succinyl-2-L-amino-6-oxoheptanedioate + L-Glutamate (R04475, EC 2.6.1.17). Catalysed by acetylornithine/N-succinyldiaminopimelate aminotransferase: QZJ86_06915; N-succinyldiaminopimelate aminotransferase: dapC (QZJ86_03335).
  cis-4-Carboxymethylenebut-2-en-4-olide <=> 2-Maleylacetate. cis-4-Carboxymethylenebut-2-en-4-olide + H2O <=> 2-Maleylacetate (R03893, EC 3.1.1.45). Catalysed by carboxymethylenebutenolidase: QZJ86_13450.
  1,2-Dichloroethane <=> 2-Chloroethanol. 1,2-Dichloroethane + H2O <=> 2-Chloroethanol + Hydrochloric acid (R05284, EC 3.8.1.5). Catalysed by haloalkane dehalogenase: QZJ86_10650.
  2-Chloroethanol <=> Chloroacetaldehyde. 2-Chloroethanol + 2 Ferricytochrome cL <=> Chloroacetaldehyde + 2 Ferrocytochrome cL + 2 H+ (R09128, EC 1.1.2.7). Catalysed by methanol dehydrogenase (cytochrome c) subunit 1: QZJ86_07495; methanol dehydrogenase (cytochrome c) subunit 2: QZJ86_07510.
  trans-1,3-Dichloropropene <=> trans-3-Chloro-2-propene-1-ol. trans-1,3-Dichloropropene + H2O <=> trans-3-Chloro-2-propene-1-ol + Hydrochloric acid (R05367, EC 3.8.1.5). Catalysed by haloalkane dehalogenase: QZJ86_10650.
  trans-3-Chloro-2-propene-1-ol <=> trans-3-Chloroallyl aldehyde. trans-3-Chloro-2-propene-1-ol + NAD+ <=> trans-3-Chloroallyl aldehyde + NADH + H+ (R05233, EC 1.1.1.1). Catalysed by alcohol dehydrogenase, propanol-preferring: QZJ86_19135.
  cis-1,3-Dichloropropene <=> cis-3-Chloro-2-propene-1-ol. cis-1,3-Dichloropropene + H2O <=> cis-3-Chloro-2-propene-1-ol + Hydrochloric acid (R05368, EC 3.8.1.5). Catalysed by haloalkane dehalogenase: QZJ86_10650.
  cis-3-Chloro-2-propene-1-ol <=> cis-3-Chloroallyl aldehyde. cis-3-Chloro-2-propene-1-ol + NAD+ <=> cis-3-Chloroallyl aldehyde + NADH + H+ (R05234, EC 1.1.1.1). Catalysed by alcohol dehydrogenase, propanol-preferring: QZJ86_19135.
  1,3,4,6-Tetrachloro-1,4-cyclohexadiene <=> 2,4,5-Trichloro-2,5-cyclohexadiene-1-ol. 1,3,4,6-Tetrachloro-1,4-cyclohexadiene + H2O <=> 2,4,5-Trichloro-2,5-cyclohexadiene-1-ol + Hydrochloric acid (R05369, EC 3.8.1.5). Catalysed by haloalkane dehalogenase: QZJ86_10650.
  2,4,5-Trichloro-2,5-cyclohexadiene-1-ol <=> 2,5-Dichloro-2,5-cyclohexadiene-1,4-diol. 2,4,5-Trichloro-2,5-cyclohexadiene-1-ol + H2O <=> 2,5-Dichloro-2,5-cyclohexadiene-1,4-diol + Hydrochloric acid (R05370, EC 3.8.1.5). Catalysed by haloalkane dehalogenase: QZJ86_10650.
  Phenylpropanoate <=> cis-3-(Carboxy-ethyl)-3,5-cyclo-hexadiene-1,2-diol. Phenylpropanoate + Oxygen + NADH + H+ <=> cis-3-(Carboxy-ethyl)-3,5-cyclo-hexadiene-1,2-diol + NAD+ (R06782, EC 1.14.12.19). Catalysed by 3-phenylpropionate/trans-cinnamate dioxygenase ferredoxin reductase component: QZJ86_09605; 3-phenylpropionate/trans-cinnamate dioxygenase ferredoxin component: QZJ86_07105.
  cis-2-Chloro-4-carboxymethylenebut-2-en-1,4-olide <=> 2-Chloromaleylacetate. cis-2-Chloro-4-carboxymethylenebut-2-en-1,4-olide + H2O <=> 2-Chloromaleylacetate (R05511, EC 3.1.1.45). Catalysed by carboxymethylenebutenolidase: QZJ86_13450.
  trans-4-Carboxymethylenebut-2-en-4-olide <=> 2-Maleylacetate. trans-4-Carboxymethylenebut-2-en-4-olide + H2O <=> 2-Maleylacetate (R06838, EC 3.1.1.45). Catalysed by carboxymethylenebutenolidase: QZJ86_13450.
  2,5-Dichloro-carboxymethylenebut-2-en-4-olide <=> 2,5-Dichloro-4-oxohex-2-enedioate. 2,5-Dichloro-carboxymethylenebut-2-en-4-olide + H2O <=> 2,5-Dichloro-4-oxohex-2-enedioate (R06835, EC 3.1.1.45). Catalysed by carboxymethylenebutenolidase: QZJ86_13450.
  1-Hydroxymethylnaphthalene <=> 1-Naphthaldehyde. 1-Hydroxymethylnaphthalene + NAD+ <=> 1-Naphthaldehyde + NADH + H+ (R06917, EC 1.1.1.1). Catalysed by alcohol dehydrogenase, propanol-preferring: QZJ86_19135.
  (2-Naphthyl)methanol <=> 2-Naphthaldehyde. (2-Naphthyl)methanol + NAD+ <=> 2-Naphthaldehyde + NADH + H+ (R06927, EC 1.1.1.1). Catalysed by alcohol dehydrogenase, propanol-preferring: QZJ86_19135.
  beta-1,2,3,4,5,6-Hexachlorocyclohexane <=> beta-2,3,4,5,6-Pentachlorocyclohexanol. beta-1,2,3,4,5,6-Hexachlorocyclohexane + H2O <=> beta-2,3,4,5,6-Pentachlorocyclohexanol + Hydrochloric acid (R07669, EC 3.8.1.5). Catalysed by haloalkane dehalogenase: QZJ86_10650.
  beta-2,3,4,5,6-Pentachlorocyclohexanol <=> beta-2,3,5,6-Tetrachloro-1,4-cyclohexanediol. beta-2,3,4,5,6-Pentachlorocyclohexanol + H2O <=> beta-2,3,5,6-Tetrachloro-1,4-cyclohexanediol + Hydrochloric acid (R07670, EC 3.8.1.5). Catalysed by haloalkane dehalogenase: QZJ86_10650.
  2,4-Diamino-6-nitrotoluene <=> 2,4-Diamino-6-hydroxylaminotoluene (R08034, EC 1.12.99.6). Catalysed by hydrogenase large subunit: QZJ86_18240; hydrogenase small subunit: QZJ86_18245; uptake hydrogenase large subunit: QZJ86_18175.
  5-Fluoromuconolactone <=> 2-Maleylacetate. 5-Fluoromuconolactone + H2O <=> 2-Maleylacetate + Hydrofluoric acid (R08120, EC 3.1.1.45). Catalysed by carboxymethylenebutenolidase: QZJ86_13450.
  4-Fluoromuconolactone <=> 2-Maleylacetate. 4-Fluoromuconolactone + H2O <=> 2-Maleylacetate + Hydrofluoric acid (R08121, EC 3.1.1.45). Catalysed by carboxymethylenebutenolidase: QZJ86_13450.
  Ethanol <=> Acetaldehyde. Ethanol + 2 Ferricytochrome cL <=> Acetaldehyde + 2 Ferrocytochrome cL + 2 H+ (R09127, EC 1.1.2.7). Catalysed by methanol dehydrogenase (cytochrome c) subunit 1: QZJ86_07495; methanol dehydrogenase (cytochrome c) subunit 2: QZJ86_07510.
  2,3,5-Trichlorodienelactone <=> 2,3,5-Trichloromaleylacetate. 2,3,5-Trichlorodienelactone + H2O <=> 2,3,5-Trichloromaleylacetate (R09136, EC 3.1.1.45). Catalysed by carboxymethylenebutenolidase: QZJ86_13450.
  3-Chloro-2-methyldienelactone <=> 3-Chloro-2-methylmaleylacetate. 3-Chloro-2-methyldienelactone + H2O <=> 3-Chloro-2-methylmaleylacetate (R09220, EC 3.1.1.45). Catalysed by carboxymethylenebutenolidase: QZJ86_13450.
  2-Chloro-5-methyl-cis-dienelactone <=> 2-Chloro-5-methylmaleylacetate. 2-Chloro-5-methyl-cis-dienelactone + H2O <=> 2-Chloro-5-methylmaleylacetate (R09222, EC 3.1.1.45). Catalysed by carboxymethylenebutenolidase: QZJ86_13450.
  Methanesulfonic acid <=> Sulfite. Methanesulfonic acid + Reduced FMN + Oxygen <=> FMN + Sulfite + H2O + Formaldehyde (R10206, EC 1.14.14.34, 1.14.14.5). Catalysed by FMN reductase: QZJ86_08750, ssuE (QZJ86_08810); alkanesulfonate monooxygenase: ssuD (QZJ86_08820).
  2,4-Dimethylphenol <=> 4-Hydroxy-3-methylbenzaldehyde. 2,4-Dimethylphenol + 4 Oxidized azurin + H2O <=> 4-Hydroxy-3-methylbenzaldehyde + 4 Reduced azurin + 4 H+ (R11194, EC 1.17.9.1). Catalysed by 4-cresol dehydrogenase (hydroxylating) cytochrome subunit: QZJ86_06850.

Other genes on the map
  moxJ (QZJ86_07500): methanol oxidation system protein MoxJ [K16254]
  moxG (QZJ86_07505): cytochrome c(L), periplasmic [K16255]
  QZJ86_07530: nonribosomal peptide synthetase MxaA [K16256]
  QZJ86_07535: vWA domain-containing protein [K16257]
  QZJ86_07540: MxaK protein [K16258]
  QZJ86_07545: VWA domain-containing protein [K16259]
  QZJ86_07480: SRPBCC family protein [K16260]
  sfnG (QZJ86_08765): dimethyl sulfone monooxygenase SfnG [K17228; EC 1.14.14.35]

This pathway is Microbial metabolism in diverse environments - Methylomonas montana.
KEGG pathway mmot01120

Modules complete in this genome
  Pentose phosphate pathway (Pentose phosphate cycle) (M00004)
  Pentose phosphate pathway, oxidative phase, glucose-6P => ribulose-5P (M00006)
  Pentose phosphate pathway, non-oxidative phase, fructose-6P => ribose-5P (M00007)
  Entner-Doudoroff pathway, glucose-6P => glyceraldehyde-3P + pyruvate (M00008)
  Assimilatory sulfate reduction, sulfate => H2S (M00176)
  Phosphate acetyltransferase-acetate kinase pathway, acetyl-CoA => acetate (M00579)
  Pentose phosphate pathway, archaea, fructose-6P => ribose-5P (M00580)
  Methane oxidation, methanotroph, methane => formaldehyde (M00174)
  Nitrogen fixation, nitrogen => ammonia (M00175)
  Sulfide oxidation, sulfide => sulfur (M00985)

Related pathways
  Glycolysis / Gluconeogenesis; Citrate cycle (TCA cycle); Pentose phosphate pathway; Fructose and mannose metabolism; Ascorbate and aldarate metabolism; Purine metabolism; Glycine, serine and threonine metabolism; Lysine biosynthesis; Lysine degradation; Tyrosine metabolism; Phenylalanine metabolism; Chlorocyclohexane and chlorobenzene degradation; Benzoate degradation; Fluorobenzoate degradation; Inositol phosphate metabolism; Pyruvate metabolism; Toluene degradation; Chloroalkane and chloroalkene degradation; Naphthalene degradation; Aminobenzoate degradation; Glyoxylate and dicarboxylate metabolism; Methane metabolism; Carbon fixation by Calvin cycle; Other carbon fixation pathways; Vitamin B6 metabolism; Nicotinate and nicotinamide metabolism; Nitrogen metabolism; Sulfur metabolism
